Pentose and glucuronate interconversions in Burkholderia xenovorans (strain LB400)
Subsystem of Path2Models BMID000000141567, a genome-scale metabolic model of Burkholderia xenovorans (strain LB400). It holds 10 reactions and 50 genes.
The model assigns no subsystems; reactions are grouped by the KEGG pathway of their KEGG reaction, so a group may be only a fragment of its pathway. Arrows are two-way because the pipeline did not curate directions.

1. D-Ribulose-5-phosphate 3-epimerase (MNXR4653_i), EC 5.1.3.1
   D-xylulose 5-phosphate(2-) ⇌ D-ribulose 5-phosphate(2-)  (intracellular)
   Genes: Bxe_A0463 or Bxe_B2446 or MetaCyc_GJII_5198_MONOMER or MetaCyc_GJII_4093_MONOMER
   KEGG R01529

2. ATP:D-ribulose 5-phosphotransferase (MNXR35612_i), EC 2.7.1.16, 2.7.1.47
   H(+) + D-ribulose 5-phosphate(2-) + ADP ⇌ ATP + D-Ribulose  (intracellular)
   Genes: Bxe_B0680
   KEGG R01526

3. Ribitol:NAD+ 2-oxidoreductase (MNXR35655_i), EC 1.1.1.56
   H(+) + NADH(2-) + D-Ribulose ⇌ D-ribitol + NAD(+)  (intracellular)
   Genes: Bxe_A0233
   KEGG R01895

4. D-arabinitol:NAD 4-oxidoreductase (MNXR33177_i), EC 1.1.1.11
   H(+) + NADH(2-) + D-Xylulose ⇌ D-arabinitol + NAD(+)  (intracellular)
   Genes: Bxe_A0730
   KEGG R05604

5. UDP-glucose:NAD+ 6-oxidoreductase (MNXR24865_i), EC 1.1.1.22
   H2O + UDP-D-glucose(2-) + 2 NAD(+) ⇌ 3 H(+) + 2 NADH(2-) + UDP-alpha-D-glucuronate(3-)  (intracellular)
   Genes: Bxe_A0986 or Bxe_A2245 or Bxe_C1072 or MetaCyc_GJII_8724_MONOMER or MetaCyc_GJII_2287_MONOMER or MetaCyc_GJII_3559_MONOMER
   KEGG R00286

6. ATP:D-xylulose 5-phosphotransferase (MNXR35620_i), EC 2.7.1.17
   H(+) + D-xylulose 5-phosphate(2-) + ADP ⇌ ATP + D-Xylulose  (intracellular)
   Genes: Bxe_A0232 or Bxe_A0729
   KEGG R01639

7. D-xylose aldose-ketose-isomerase (MNXR32596_i), EC 5.3.1.5
   D-xylose ⇌ D-Xylulose  (intracellular)
   Genes: Bxe_B2622
   KEGG R01432

8. UTP:alpha-D-glucose-1-phosphate uridylyltransferase (MNXR37123_i), EC 2.7.7.9
   H(+) + diphosphate(3-) + UDP-D-glucose(2-) ⇌ H(+) + UTP (3-) + alpha-D-glucose 1-phosphate(2-)  (intracellular)
   Genes: Bxe_A1334 or Bxe_A2225 or Bxe_B1737 or Bxe_C1095 or MetaCyc_GJII_8747_MONOMER or MetaCyc_GJII_5909_MONOMER or MetaCyc_GJII_2307_MONOMER or MetaCyc_GJII_3203_MONOMER
   KEGG R00289

9. D-altronate hydro-lyase (2-dehydro-3-deoxy-D-gluconate-forming) (MNXR686_i), EC 4.2.1.7
   H2O + 2-dehydro-3-deoxy-D-gluconate ⇌ D-altronate  (intracellular)
   Genes: Bxe_A4448 or Bxe_B2960 or MetaCyc_GJII_4676_MONOMER or MetaCyc_GJII_4677_MONOMER or MetaCyc_GJII_15_MONOMER
   KEGG R01540

10. 2,5-dioxopentanoate:NADP+ 5-oxidoreductase (MNXR5727_i), EC 1.2.1.-, 1.2.1.26, 1.2.1.3
   H2O + NADP(+) + 2,5-dioxopentanoate ⇌ 2 H(+) + 2-oxoglutarate + NADPH  (intracellular)
   Genes: Bxe_A0172 or Bxe_A1826 or Bxe_A2720 or Bxe_A3401 or Bxe_A3599 or Bxe_A4441 or Bxe_B0305 or Bxe_B0975 or Bxe_B1006 or Bxe_B1400 or Bxe_B1418 or Bxe_B1492 or Bxe_B2149 or Bxe_B2260 or Bxe_B2578 or Bxe_B2718 or Bxe_C0773 or Bxe_C1164 or Bxe_C1274 or Bxe_C1357 or MetaCyc_GJII_2472_MONOMER
   KEGG R00264